AGORA2 Enterobacter mori 800721 17: NAD metabolism
Organism: Enterobacter mori 800721 17
18 reactions and 15 genes.

- L-aspartate + H2O + O2 => Hydrogen peroxide + Ammonium + Oxaloacetate in the cytosol. L-aspartate oxidase (EC 1.4.3.16), encoded by CA284_RS06170. MetaNetX MNXR81763.
- L-aspartate + Fumarate => H+ + Iminoaspartate + Succinate in the cytosol. L-aspartate oxidase (EC 1.4.3.16), no gene assigned.
- Dihydroxyacetone phosphate + Iminoaspartate => 2 H2O + phosphate + quinolinate(2-) in the cytosol. quinolinate synthase (EC 4.1.99.-), encoded by CA284_RS10105. MetaNetX MNXR84092.
- 2 H+ + 5-Phospho-alpha-D-ribose 1-diphosphate + quinolinate(2-) => CO2 + Nicotinate D-ribonucleotide + Diphosphate in the cytosol. Nicotinate-Nucleotide Diphosphorylase (Carboxylating) (EC 2.4.2.19), encoded by CA284_RS12235. Rhea 12736; KEGG R03348; MetaNetX MNXR101980.
- ATP + H+ + Nicotinate D-ribonucleotide => Deamino-NAD+ + Diphosphate in the cytosol. Nicotinate-Nucleotide Adenylyltransferase (EC 2.7.7.1, 2.7.7.18), encoded by CA284_RS09685. Rhea 22863; KEGG R03005; MetaNetX MNXR101978.
- ATP + Deamino-NAD+ + Ammonium => AMP + H+ + NAD+ + Diphosphate in the cytosol. NAD synthase (nh3) (EC 6.3.1.5, 6.3.5.1), encoded by CA284_RS11470. Rhea 21191; KEGG R00189; MetaNetX MNXR101897.
- 5,6-Dimethylbenzimidazole + Nicotinate D-ribonucleotide => N1-(5-Phospho-alpha-D-ribosyl)-5,6-dimethylbenzimidazole + H+ + Nicotinate in the cytosol. Nicotinate-nucleotide dimethylbenzimidazole phosphoribosyltransferase (EC 2.4.2.21), no gene assigned. MetaNetX MNXR3837.
- H+ + Nicotinate + 5-Phospho-alpha-D-ribose 1-diphosphate => Nicotinate D-ribonucleotide + Diphosphate in the cytosol. NAPRTase (EC 2.4.2.11), encoded by CA284_RS05665. MetaNetX MNXR101910.
- H2O + Nicotinate D-ribonucleotide => Nicotinate D-ribonucleoside + phosphate in the cytosol. Nicotinate D-Ribonucleotide Phosphohydrolase (EC 3.1.3.-, 3.1.3.5), encoded by CA284_RS02585. Rhea 30938; KEGG R03346; MetaNetX MNXR102027.
- H+ + Nicotinate + alpha-D-Ribose 1-phosphate <=> Nicotinate D-ribonucleoside + phosphate in the cytosol. nucleotide phosphatase (EC 2.4.2.1), encoded by CA284_RS12795 or CA284_RS16745. MetaNetX MNXR3856.
- L-aspartate + O2 => Hydrogen peroxide + H+ + Iminoaspartate in the cytosol. L-aspartate oxidase (EC 1.4.3.16), encoded by CA284_RS06170. MetaNetX MNXR81767.
- ATP + NAD+ => ADP + H+ + NADP+ in the cytosol. NAD Kinase (EC 2.7.1.23), encoded by CA284_RS20495. Rhea 18632; KEGG R00104; MetaNetX MNXR101882.
- dTTP + NAD+ => dTDP + H+ + NADP+ in the cytosol. NAD kinase (dTTP) (EC 2.7.1.23), encoded by CA284_RS20495. MetaNetX MNXR94325.
- ATP + H+ + NMN => NAD+ + Diphosphate in the cytosol. nicotinamide-nucleotide adenylyltransferase (EC 2.7.7.1, 2.7.7.18), encoded by CA284_RS12770. Rhea 21363; KEGG R00137; MetaNetX MNXR95841.
- ADP + H+ + NMN => ATP + N-Ribosylnicotinamide in the cytosol. NMN phosphatase (EC 3.1.3.2), encoded by CA284_RS12770. MetaNetX MNXR4644.
- phosphate + N-Ribosylnicotinamide <=> H+ + Nicotinamide + alpha-D-Ribose 1-phosphate in the cytosol. Purine-Nucleoside Phosphorylase (EC 2.4.2.-, 2.4.2.1), encoded by CA284_RS16745 or CA284_RS12795. KEGG R02294; MetaNetX MNXR103048.
- H2O + Nicotinamide => Nicotinate + Ammonium in the cytosol. nicotinamidase (EC 3.5.1.19), encoded by CA284_RS11335. MetaNetX MNXR83458.
- NAD+ + NADPH <=> NADH + NADP+ in the cytosol. NAD(P) transhydrogenase (B-specific) (EC 1.6.1.1), encoded by CA284_RS13155 or CA284_RS15075 or CA284_RS15080. MetaNetX MNXR3771.

Genes: CA284_RS06170, CA284_RS20495, CA284_RS11470, CA284_RS05665, CA284_RS12770, CA284_RS11335, CA284_RS09685, CA284_RS12235, CA284_RS12795, CA284_RS16745, CA284_RS02585, CA284_RS10105, CA284_RS13155, CA284_RS15075, CA284_RS15080